Cardiolipin Biosynthesis CL(18:1(9Z)/20:3(11Z,14Z,17Z)/20:4(5Z,8Z,11Z,14Z)/22:5(4Z,7Z,10Z,13Z,16Z)) (SMP0654304)

Organism: Rattus norvegicus
Category: Metabolite Pathway / Metabolic

Summary
Cardiolipin (CL) is an important component of the inner mitochondrial membrane where it constitutes about 20% of the total lipid composition. It is essential for the optimal function of numerous enzymes that are involved in mitochondrial energy metabolism (Wikipedia). Cardiolipin biosynthesis occurs mainly in the mitochondria, but there also exists an alternative synthesis route for CDP-diacylglycerol that takes place in the endoplasmic reticulum. This second route may supplement this pathway. All membrane-localized enzymes are coloured dark green in the image. First, dihydroxyacetone phosphate (or glycerone phosphate) from glycolysis is used by the cytosolic enzyme glycerol-3-phosphate dehydrogenase [NAD(+)] to synthesize sn-glycerol 3-phosphate. Second, the mitochondrial outer membrane enzyme glycerol-3-phosphate acyltransferase esterifies an acyl-group to the sn-1 position of sn-glycerol 3-phosphate to form 1-acyl-sn-glycerol 3-phosphate (lysophosphatidic acid or LPA). Third, the enzyme 1-acyl-sn-glycerol-3-phosphate acyltransferase converts LPA into phosphatidic acid (PA or 1,2-diacyl-sn-glycerol 3-phosphate) by esterifying an acyl-group to the sn-2 position of the glycerol backbone. PA is then transferred to the inner mitochondrial membrane to continue cardiolipin synthesis. Fourth, magnesium-dependent phosphatidate cytidylyltransferase catalyzes the conversion of PA into CDP-diacylglycerol. Fifth, CDP-diacylglycerol--glycerol-3-phosphate 3-phosphatidyltransferase synthesizes phosphatidylglycerophosphate (PGP). Sixth, phosphatidylglycerophosphatase and protein-tyrosine phosphatase dephosphorylates PGP to form phosphatidylglycerol (PG). Last, cardiolipin synthase catalyzes the synthesis of cardiolipin by transferring a phosphatidyl group from a second CDP-diacylglycerol to PG. It requires a divalent metal cation cofactor.

References
PMID 15057822, PMID 22673903, PMID 15489334, PMID 15632090